AGORA2 Leuconostoc citreum LBAE C11: Phenylalanine metabolism
Organism: Leuconostoc citreum LBAE C11
8 reactions and 8 genes.
Reactions are grouped by the subsystem they have in other AGORA2 strains.

- D-Erythrose 4-phosphate + H2O + Phosphoenolpyruvate → 2-Dehydro-3-deoxy-D-arabino-heptonate 7-phosphate + phosphate in the cytoplasm. 3-deoxy-D-arabino-heptulosonate 7-phosphate synthetase (EC 4.1.2.15), encoded by LEUCOC11_RS00215 and unknown genes. MetaNetX MNXR1486.
- 2-Dehydro-3-deoxy-D-arabino-heptonate 7-phosphate → 3-Dehydroquinate + phosphate in the cytoplasm. 3-dehydroquinate synthase (EC 4.2.3.4), encoded by LEUCOC11_RS00210. MetaNetX MNXR1594.
- 3-Dehydroquinate → 3-Dehydroshikimate + H2O in the cytoplasm. 3-dehydroquinate dehydratase, irreversible (EC 4.2.1.10), encoded by LEUCOC11_RS00180. MetaNetX MNXR55233.
- 3-Dehydroshikimate + H+ + NADPH ⇌ NADP+ + Shikimate in the cytoplasm. shikimate dehydrogenase (EC 1.1.1.25), encoded by LEUCOC11_RS00220. MetaNetX MNXR55917.
- ATP + Shikimate → ADP + H+ + Shikimate 5-phosphate in the cytoplasm. shikimate kinase (EC 2.7.1.71), encoded by LEUCOC11_RS00190. MetaNetX MNXR4842.
- Phosphoenolpyruvate + Shikimate 5-phosphate ⇌ 5-O-(1-Carboxyvinyl)-3-phosphoshikimate + phosphate in the cytoplasm. 3-phosphoshikimate 1-carboxyvinyltransferase (EC 2.5.1.19), encoded by LEUCOC11_RS00200. MetaNetX MNXR4464.
- 5-O-(1-Carboxyvinyl)-3-phosphoshikimate → chorismate + phosphate in the cytoplasm. chorismate synthase (EC 4.2.3.5), encoded by LEUCOC11_RS00205. MetaNetX MNXR1160.
- 2-Oxoglutarate + L-phenylalanine ⇌ L-glutamate + keto-phenylpyruvate in the cytoplasm. Phenylalanine Transaminase (EC 2.6.1.1, 2.6.1.42, 2.6.1.5, 2.6.1.57, 2.6.1.58, 2.6.1.9), encoded by LEUCOC11_RS04215 and unknown gene. Rhea 25155; KEGG R00694; MetaNetX MNXR102631.